# Histidine metabolism - Pseudomonas ogarae F113
KEGG pathway pfe00340
Organism: Pseudomonas ogarae F113 (Prokaryotes > Bacteria > other Gammaproteobacteria > Pseudomonas)
Genes are placed on KEGG's reference pathway by orthology. The organism may not use every step.
Class: Metabolism > Amino acid metabolism

Histidine biosynthesis, PRPP => histidine (module M00026, complete in this genome):
(1) 5-Phospho-alpha-D-ribose 1-diphosphate <=> 1-(5-Phospho-D-ribosyl)-ATP. 1-(5-Phospho-D-ribosyl)-ATP + Diphosphate <=> ATP + 5-Phospho-alpha-D-ribose 1-diphosphate (R01071, EC 2.4.2.17). Catalysed by ATP phosphoribosyltransferase: hisG (PSF113_0955); ATP phosphoribosyltransferase regulatory subunit: PSF113_0567.
(2) 1-(5-Phospho-D-ribosyl)-ATP => Phosphoribosyl-AMP. 1-(5-Phospho-D-ribosyl)-ATP + H2O <=> Phosphoribosyl-AMP + Diphosphate (R04035, EC 3.6.1.31). Catalysed by phosphoribosyl-ATP pyrophosphohydrolase: PSF113_0402.
(3) Phosphoribosyl-AMP => 5-(5-Phospho-D-ribosylaminoformimino)-1-(5-phosphoribosyl)-imidazole-4-carboxamide. Phosphoribosyl-AMP + H2O <=> 5-(5-Phospho-D-ribosylaminoformimino)-1-(5-phosphoribosyl)-imidazole-4-carboxamide (R04037, EC 3.5.4.19). Catalysed by phosphoribosyl-AMP cyclohydrolase: hisI (PSF113_0403).
(4) 5-(5-Phospho-D-ribosylaminoformimino)-1-(5-phosphoribosyl)-imidazole-4-carboxamide <=> N-(5'-Phospho-D-1'-ribulosylformimino)-5-amino-1-(5''-phospho-D-ribosyl)-4-imidazolecarboxamide (R04640, EC 5.3.1.16). Catalysed by phosphoribosylformimino-5-aminoimidazole carboxamide ribotide isomerase: hisA (PSF113_0348).
(5) N-(5'-Phospho-D-1'-ribulosylformimino)-5-amino-1-(5''-phospho-D-ribosyl)-4-imidazolecarboxamide => D-erythro-1-(Imidazol-4-yl)glycerol 3-phosphate. N-(5'-Phospho-D-1'-ribulosylformimino)-5-amino-1-(5''-phospho-D-ribosyl)-4-imidazolecarboxamide + L-Glutamine <=> D-erythro-1-(Imidazol-4-yl)glycerol 3-phosphate + 1-(5'-Phosphoribosyl)-5-amino-4-imidazolecarboxamide + L-Glutamate (R04558, EC 4.3.2.10). Catalysed by imidazole glycerol-phosphate synthase subunit HisF: hisF1 (PSF113_0349); imidazole glycerol-phosphate synthase subunit HisH: hisH1 (PSF113_0346).
(6) D-erythro-1-(Imidazol-4-yl)glycerol 3-phosphate => 3-(Imidazol-4-yl)-2-oxopropyl phosphate. D-erythro-1-(Imidazol-4-yl)glycerol 3-phosphate <=> 3-(Imidazol-4-yl)-2-oxopropyl phosphate + H2O (R03457, EC 4.2.1.19). Catalysed by imidazoleglycerol-phosphate dehydratase: hisB (PSF113_0345).
(7) 3-(Imidazol-4-yl)-2-oxopropyl phosphate <=> L-Histidinol phosphate. L-Histidinol phosphate + 2-Oxoglutarate <=> 3-(Imidazol-4-yl)-2-oxopropyl phosphate + L-Glutamate (R03243, EC 2.6.1.9). Catalysed by histidinol-phosphate aminotransferase: PSF113_0957, PSF113_1639.
(8) L-Histidinol phosphate => L-Histidinol. L-Histidinol phosphate + H2O <=> L-Histidinol + Orthophosphate (R03013, EC 3.1.3.15). Catalysed by histidinol-phosphatase: PSF113_0248a, PSF113_4355.
(9) L-Histidinol => L-Histidinal. L-Histidinol + NAD+ <=> L-Histidinal + NADH + H+ (R03012, EC 1.1.1.23). Catalysed by histidinol dehydrogenase: hisD (PSF113_0956).
(10) L-Histidinal => L-Histidine. L-Histidinal + H2O + NAD+ <=> L-Histidine + NADH + H+ (R01163, EC 1.1.1.23). Catalysed by histidinol dehydrogenase: hisD.

Histidine degradation, histidine => N-formiminoglutamate => glutamate (module M00045, complete in this genome):
(1) L-Histidine => Urocanate. L-Histidine <=> Urocanate + Ammonia (R01168, EC 4.3.1.3). Catalysed by histidine ammonia-lyase: PSF113_0385, hutH (PSF113_0386), PSF113_0469.
(2) Urocanate => 4-Imidazolone-5-propanoate. 4-Imidazolone-5-propanoate <=> Urocanate + H2O (R02914, EC 4.2.1.49). Catalysed by urocanate hydratase: hutU (PSF113_0380).
(3) 4-Imidazolone-5-propanoate => N-Formimino-L-glutamate. 4-Imidazolone-5-propanoate + H2O <=> N-Formimino-L-glutamate (R02288, EC 3.5.2.7). Catalysed by imidazolonepropionase: hutI (PSF113_0387).
(4) N-Formimino-L-glutamate => N-Formyl-L-glutamate. N-Formimino-L-glutamate + H2O <=> N-Formyl-L-glutamate + Ammonia (R02286, EC 3.5.3.13). Catalysed by formimidoylglutamate deiminase: PSF113_0377.
(5) N-Formyl-L-glutamate => L-Glutamate. N-Formyl-L-glutamate + H2O <=> Formate + L-Glutamate (R00525, EC 3.5.1.68). Catalysed by N-formylglutamate deformylase: hutG (PSF113_0388).

Further reactions:
  L-Glutamate + L-Cysteine => gamma-L-Glutamyl-L-cysteine. ATP + L-Glutamate + L-Cysteine <=> ADP + Orthophosphate + gamma-L-Glutamyl-L-cysteine (R00894, EC 6.3.2.2). Catalysed by glutamate---cysteine ligase: gshA (PSF113_0279).
  Imidazole-4-acetaldehyde => Imidazole-4-acetate. Imidazole-4-acetaldehyde + NAD+ + H2O <=> Imidazole-4-acetate + NADH + H+ (R04065, EC 1.2.1.3). Catalysed by aldehyde dehydrogenase (NAD+): PSF113_2092, PSF113_2231, PSF113_2572, pnpD (PSF113_3442).
  N-Methylhistamine => Methylimidazole acetaldehyde. N-Methylhistamine + H2O + Oxygen <=> Methylimidazole acetaldehyde + Ammonia + Hydrogen peroxide (R04674, EC 1.4.3.4). Catalysed by monoamine oxidase: PSF113_5508.

Modules complete in this genome:
  Histidine biosynthesis, PRPP => histidine (M00026)
  Histidine degradation, histidine => N-formiminoglutamate => glutamate (M00045)
